C5-Branched dibasic acid metabolism - Halanaeroarchaeum sulfurireducens M27-SA2
KEGG pathway hsf00660
Organism: Halanaeroarchaeum sulfurireducens M27-SA2 (Prokaryotes > Archaea > Methanobacteriota > Halanaeroarchaeum)
Genes are placed on KEGG's reference pathway by orthology. The organism may not use every step.
Class: Metabolism > Carbohydrate metabolism

Isoleucine biosynthesis, pyruvate => 2-oxobutanoate (module M00535, complete in this genome):
Step 1: Pyruvate => (R)-2-Methylmalate. Acetyl-CoA + Pyruvate + H2O <=> (R)-2-Methylmalate + CoA (R07399, EC 2.3.3.21). Catalysed by (R)-citramalate synthase: leuA1 (HLASA_0556).
Step 2: (R)-2-Methylmalate <=> 2-Methylmaleate. (R)-2-Methylmalate <=> 2-Methylmaleate + H2O (R03896, EC 4.2.1.35). Catalysed by 3-isopropylmalate/(R)-2-methylmalate dehydratase large subunit: leuC1 (HLASA_0249), leuC2 (HLASA_1848); 3-isopropylmalate/(R)-2-methylmalate dehydratase small subunit: leuD1 (HLASA_0250), leuD2 (HLASA_1849).
Step 3: 2-Methylmaleate <=> D-erythro-3-Methylmalate. 2-Methylmaleate + H2O <=> D-erythro-3-Methylmalate (R03898, EC 4.2.1.35). Catalysed by 3-isopropylmalate/(R)-2-methylmalate dehydratase large subunit: leuC1, leuC2; 3-isopropylmalate/(R)-2-methylmalate dehydratase small subunit: leuD1, leuD2.
Step 4: D-erythro-3-Methylmalate <=> 2-Oxobutanoate. 2-Oxobutanoate + CO2 + NADH + H+ <=> D-erythro-3-Methylmalate + NAD+ (R00994, EC 1.1.1.85). Catalysed by 3-isopropylmalate dehydrogenase: leuB (HLASA_1850).

Further reactions:
Pyruvate => (S)-2-Acetolactate. (S)-2-Acetolactate + CO2 <=> 2 Pyruvate (R00226, EC 2.2.1.6). Catalysed by acetolactate synthase I/II/III large subunit: ilvH1 (HLASA_1845); acetolactate synthase I/III small subunit: ilvH2 (HLASA_1846).
Itaconate <=> Itaconyl-CoA. ATP + Itaconate + CoA <=> ADP + Orthophosphate + Itaconyl-CoA (R02404, EC 6.2.1.5). Catalysed by succinyl-CoA synthetase alpha subunit: sucD (HLASA_1687); succinyl-CoA synthetase beta subunit: sucC (HLASA_1686).
(3S)-Citramalyl-CoA <=> Itaconyl-CoA. (3S)-Citramalyl-CoA <=> Itaconyl-CoA + H2O (R02491, EC 4.2.1.56). Catalysed by itaconyl-CoA hydratase: HLASA_0424.

Modules complete in this genome:
Isoleucine biosynthesis, pyruvate => 2-oxobutanoate (M00535)
